A KEGG organism pathway
Organism: Bifidobacterium catenulatum DSM 16992 = JCM 1194 = LMG 11043 (Prokaryotes > Bacteria > Actinomycetota > Bifidobacterium)
Projected from a reference pathway through KEGG orthologs, so not all of it need apply to this organism.

Reaction sequence 1:
(1) 5-(2-Hydroxyethyl)-4-methylthiazole => 4-Methyl-5-(2-phosphooxyethyl)thiazole. ATP + 5-(2-Hydroxyethyl)-4-methylthiazole <=> ADP + 4-Methyl-5-(2-phosphooxyethyl)thiazole (R04448, EC 2.7.1.50). Catalysed by hydroxyethylthiazole kinase: BBCT_1245.
(2) New starting compound: 4-Amino-5-hydroxymethyl-2-methylpyrimidine => 4-Amino-2-methyl-5-(phosphooxymethyl)pyrimidine. ATP + 4-Amino-5-hydroxymethyl-2-methylpyrimidine <=> ADP + 4-Amino-2-methyl-5-(phosphooxymethyl)pyrimidine (R03471, EC 2.7.1.49). Catalysed by hydroxymethylpyrimidine/phosphomethylpyrimidine kinase: BBCT_1247.
(3) 4-Amino-2-methyl-5-(phosphooxymethyl)pyrimidine => 4-Amino-5-hydroxymethyl-2-methylpyrimidine diphosphate. ATP + 4-Amino-2-methyl-5-(phosphooxymethyl)pyrimidine <=> ADP + 4-Amino-5-hydroxymethyl-2-methylpyrimidine diphosphate (R04509, EC 2.7.4.7). Catalysed by hydroxymethylpyrimidine/phosphomethylpyrimidine kinase: BBCT_1247.
(4) 4-Amino-5-hydroxymethyl-2-methylpyrimidine diphosphate + 4-Methyl-5-(2-phosphooxyethyl)thiazole => Thiamin monophosphate. 4-Amino-5-hydroxymethyl-2-methylpyrimidine diphosphate + 4-Methyl-5-(2-phosphooxyethyl)thiazole <=> Diphosphate + Thiamin monophosphate (R03223, EC 2.5.1.3). Catalysed by thiamine-phosphate pyrophosphorylase: BBCT_1246.

Reaction sequence 2 (genes listed for only part of it):
(1) Sulfur-carrier protein => Adenylyl-[sulfur-carrier protein]. Sulfur-carrier protein + ATP <=> Adenylyl-[sulfur-carrier protein] + Diphosphate (R07459, EC 2.7.7.73). Catalysed by sulfur carrier protein ThiS adenylyltransferase: BBCT_0077.
(2) Adenylyl-[sulfur-carrier protein] => Thiocarboxy-[sulfur-carrier protein]. Reaction R07461. No gene is listed for this step.
(3) New starting compound: L-Tyrosine => Iminoglycine. Reaction R10246. No gene is listed for this step.
(4) 1-Deoxy-D-xylulose 5-phosphate + Iminoglycine + Thiocarboxy-[sulfur-carrier protein] => 2-[(2R,5Z)-2-Carboxy-4-methylthiazol-5(2H)-ylidene]ethyl phosphate. 1-Deoxy-D-xylulose 5-phosphate + Iminoglycine + Thiocarboxy-[sulfur-carrier protein] <=> 2-[(2R,5Z)-2-Carboxy-4-methylthiazol-5(2H)-ylidene]ethyl phosphate + Sulfur-carrier protein + 2 H2O (R10247, EC 2.8.1.10). Catalysed by thiazole synthase: BBCT_0076.
(5) 2-[(2R,5Z)-2-Carboxy-4-methylthiazol-5(2H)-ylidene]ethyl phosphate => 2-(2-Carboxy-4-methylthiazol-5-yl)ethyl phosphate. Reaction R09977. No gene is listed for this step.
(6) New starting compound: Aminoimidazole ribotide => 4-Amino-2-methyl-5-(phosphooxymethyl)pyrimidine. Aminoimidazole ribotide + S-Adenosyl-L-methionine <=> 4-Amino-2-methyl-5-(phosphooxymethyl)pyrimidine + 5'-Deoxyadenosine + L-Methionine + Formate + CO (R03472, EC 4.1.99.17). Catalysed by phosphomethylpyrimidine synthase: BBCT_0870.
(7) 4-Amino-2-methyl-5-(phosphooxymethyl)pyrimidine => 4-Amino-5-hydroxymethyl-2-methylpyrimidine diphosphate. Reaction R04509 (BBCT_1247), as in step 3 of reaction sequence 1.
(8) 4-Amino-5-hydroxymethyl-2-methylpyrimidine diphosphate + 2-(2-Carboxy-4-methylthiazol-5-yl)ethyl phosphate => Thiamin monophosphate. 4-Amino-5-hydroxymethyl-2-methylpyrimidine diphosphate + 2-(2-Carboxy-4-methylthiazol-5-yl)ethyl phosphate <=> Thiamin monophosphate + Diphosphate + CO2 (R10712, EC 2.5.1.3). Catalysed by thiamine-phosphate pyrophosphorylase: BBCT_1246.
(9) Thiamin monophosphate => Thiamin diphosphate. Reaction R00617. No gene is listed for this step.

Further reactions:
* Thiamin monophosphate => Thiamine. Thiamin monophosphate + H2O <=> Thiamine + Orthophosphate (R02135, EC 3.1.3.1). Catalysed by alkaline phosphatase: BBCT_1596.
* Thiamine => Thiamin diphosphate. ATP + Thiamine <=> AMP + Thiamin diphosphate (R00619, EC 2.7.6.2). Catalysed by thiamine pyrophosphokinase: BBCT_1188.
* Thiamin diphosphate => Thiamin triphosphate. Thiamin diphosphate + ADP <=> Thiamin triphosphate + AMP (R11319, EC 2.7.4.3). Catalysed by adenylate kinase: BBCT_0330.
* Thiamine => 4-Amino-5-hydroxymethyl-2-methylpyrimidine + 5-(2-Hydroxyethyl)-4-methylthiazole. Thiamine + H2O <=> 4-Amino-5-hydroxymethyl-2-methylpyrimidine + 5-(2-Hydroxyethyl)-4-methylthiazole + H+ (R02133, EC 3.5.99.2). Catalysed by thiaminase (transcriptional activator TenA): BBCT_1070.
* 4-Amino-5-aminomethyl-2-methylpyrimidine => 4-Amino-5-hydroxymethyl-2-methylpyrimidine. 4-Amino-5-aminomethyl-2-methylpyrimidine + H2O <=> 4-Amino-5-hydroxymethyl-2-methylpyrimidine + Ammonia (R09993, EC 3.5.99.2). Catalysed by thiaminase (transcriptional activator TenA): BBCT_1070.
* D-Glyceraldehyde 3-phosphate + Pyruvate => 1-Deoxy-D-xylulose 5-phosphate. Pyruvate + D-Glyceraldehyde 3-phosphate <=> 1-Deoxy-D-xylulose 5-phosphate + CO2 (R05636, EC 2.2.1.7). Catalysed by 1-deoxy-D-xylulose-5-phosphate synthase: BBCT_0508.
* [Enzyme]-cysteine + L-Cysteine => [Enzyme]-S-sulfanylcysteine. [Enzyme]-cysteine + L-Cysteine <=> [Enzyme]-S-sulfanylcysteine + L-Alanine (R07460, EC 2.8.1.7). Catalysed by cysteine desulfurase: BBCT_1178.

Compounds on the reference map, across all species:
NAD+; Pyridoxal phosphate; Pyruvate; Glycine; Thiamin diphosphate; L-Tyrosine; L-Cysteine; D-Glyceraldehyde 3-phosphate; Thiamine; Thiamin monophosphate; 4-Amino-5-hydroxymethyl-2-methylpyrimidine; Thiamine acetic acid; Thiamin triphosphate; Aminoimidazole ribotide; 5-(2-Hydroxyethyl)-4-methylthiazole; 4-Methyl-5-(2-phosphooxyethyl)thiazole; 4-Amino-2-methyl-5-(phosphooxymethyl)pyrimidine; 4-Amino-5-hydroxymethyl-2-methylpyrimidine diphosphate; Thiamine aldehyde; 1-Deoxy-D-xylulose 5-phosphate; Iminoglycine; Sulfur-carrier protein; [Enzyme]-cysteine; [Enzyme]-S-sulfanylcysteine; Adenylyl-[sulfur-carrier protein]; Thiocarboxy-[sulfur-carrier protein]; N-Formyl-4-amino-5-aminomethyl-2-methylpyrimidine; 2-[(2R,5Z)-2-Carboxy-4-methylthiazol-5(2H)-ylidene]ethyl phosphate; 2-(2-Carboxy-4-methylthiazol-5-yl)ethyl phosphate; 4-Amino-5-aminomethyl-2-methylpyrimidine; ADP-5-ethyl-4-methylthiazole-2-carboxylate

This pathway is Thiamine metabolism - Bifidobacterium catenulatum DSM 16992 = JCM 1194 = LMG 11043.
KEGG pathway bcat00730
Class: Metabolism > Metabolism of cofactors and vitamins

Modules complete in this genome:
* Thiamine salvage pathway, HMP/HET => TMP (M00899)

Related pathways:
* Glycolysis / Gluconeogenesis; Purine metabolism; Glycine, serine and threonine metabolism; Cysteine and methionine metabolism; Phenylalanine, tyrosine and tryptophan biosynthesis; Vitamin B6 metabolism
